One subsystem of Path2Models BMID000000142743, a genome-scale metabolic model of Clostridium botulinum (strain 230613 / Type F): 5 reactions and 4 genes.
The model assigns no subsystems; reactions are grouped by the KEGG pathway of their KEGG reaction, so a group may be only a fragment of its pathway. Arrows are two-way because the pipeline did not curate directions.

1. butanoyl-CoA:acetyl-CoA C-butanoyltransferase, EC 2.3.1.155, 2.3.1.16, 2.3.1.9
   CoA + 3-oxohexanoyl-CoA ⇌ acetyl-CoA(4-) + butanoyl-CoA  (intracellular)
   Genes: CBF_3331
   KEGG R01177

2. Acetyl-CoA:acetyl-CoA C-acetyltransferase, EC 2.3.1.16, 2.3.1.9
   CoA + acetoacetyl-CoA(4-) ⇌ 2 acetyl-CoA(4-)  (intracellular)
   Genes: CBF_3331
   KEGG R00238

3. primary_alcohol:NAD+ oxidoreductase, EC 1.1.1.1, 1.1.1.71
   H(+) + NADH(2-) + aldehyde ⇌ NAD(+) + a primary alcohol  (intracellular)
   Genes: CBF_0384
   KEGG R00623, R07326

4. (S)-3-Hydroxybutanoyl-CoA:NAD+ oxidoreductase, EC 1.1.1.157, 1.1.1.211, 1.1.1.35
   H(+) + NADH(2-) + acetoacetyl-CoA(4-) ⇌ (S)-3-hydroxybutanoyl-CoA(4-) + NAD(+)  (intracellular)
   Genes: CBF_3332
   KEGG R01975

5. (S)-3-Hydroxybutanoyl-CoA hydro-lyase, EC 4.2.1.-, 4.2.1.116, 4.2.1.17, 4.2.1.55
   H2O + crotonoyl-CoA(4-) ⇌ (S)-3-hydroxybutanoyl-CoA(4-)  (intracellular)
   Genes: CBF_3333
   KEGG R03026

Genes: CBF_3331, CBF_0384, CBF_3333, CBF_3332

Subsystem: Fatty acid degradation